One subsystem of Ruminococcus flavefaciens FD-1 (cgj-tang/MAMBO_MCMC_run), a genome-scale metabolic model of Ruminococcus flavefaciens: 3 reactions and 1 gene.
The model file names no subsystems; reactions are grouped by the subsystem or pathway that their identifiers have in BiGG, VMH, KEGG or MetaCyc, so a group may be only a fragment of its pathway.

1. GTP 7,8-8,9-dihydrolase Folate biosynthesis EC:3.5.4.16
   GTP + H2O → Formamidopyrimidine nucleoside triphosphate  (cytosol)
   Genes: g.2724.peg.58

2. 2-Amino-4-hydroxy-6-(erythro-1,2,3-trihydroxypropyl) dihydropteridine triphosphate 7,8-8,9-dihydrolase Folate biosynthesis EC:3.5.4.16
   7,8-dihydroneopterin 3'-triphosphate(4-) + H2O → 2,5-Diamino-6-(5-triphosphoryl-3,4-trihydroxy-2-oxopentyl)- amino-4-oxopyrimidine  (cytosol)
   Genes: g.2724.peg.58

3. GTP 7,8-8,9-dihydrolase Folate biosynthesis EC:3.5.4.16
   2,5-Diaminopyrimidine nucleoside triphosphate → 2,5-Diamino-6-(5-triphosphoryl-3,4-trihydroxy-2-oxopentyl)- amino-4-oxopyrimidine  (cytosol)
   Genes: g.2724.peg.58

Subsystem: TETRAHYDROBIOPTERIN METABOLISM